One subsystem of Pseudomonas putida KT2440 merged with RP_model_1_4 (brsynth/rptools), a genome-scale metabolic model of Pseudomonas putida KT2440: 5 reactions and 5 genes.

1. R1D0E6BA2, EC 2.2.1.7
   H(+) + pyruvate + D-glyceraldehyde 3-phosphate => CO2 + 1-deoxy-D-xylulose 5-phosphate  (cytoplasm)
   Genes: DXS_PSEPK
   Rhea 12605, 12606; KEGG R05636; MetaNetX MNXR97831

2. R9A4262A, EC 1.4.3.5
   O2 + pyridoxine 5'-phosphate(2-) => pyridoxal 5'-phosphate + H2O2  (cytoplasm)
   Genes: PDXH_PSEPK
   Rhea 15149, 15150; KEGG R00278; MetaNetX MNXR102438

3. RE9474F1A, EC 1.2.1.72
   2 H(+) + NADH + 4-phospho-D-erythronate <=> H2O + D-erythrose 4-phosphate + NAD(+)  (cytoplasm)
   Genes: Q88D63_PSEPK
   Rhea 12056, 12057; KEGG R01825; MetaNetX MNXR97842

4. RCB88A99D, EC 1.1.1.290
   4-phospho-D-erythronate + NAD(+) <=> H(+) + NADH + (R)-3-hydroxy-2-oxo-4-phosphonooxybutanoate  (cytoplasm)
   Genes: PDXB_PSEPK
   Rhea 18829, 18830; KEGG R04210; MetaNetX MNXR102495

5. RB62274B5, EC 2.6.1.52
   (R)-3-hydroxy-2-oxo-4-phosphonooxybutanoate + L-glutamate <=> 2-oxoglutarate + 4-(phosphonooxy)-L-threonine  (cytoplasm)
   Genes: SERC_PSEPK
   Rhea 16573, 16574; KEGG R05085; MetaNetX MNXR102169

Genes: DXS_PSEPK, PDXH_PSEPK, SERC_PSEPK, PDXB_PSEPK, Q88D63_PSEPK

Subsystem: metacyc:pyridoxal 5'-phosphate biosynthesis I